Aminoacyl-tRNA biosynthesis in Mycobacterium tuberculosis (strain CCDC5180)
Subsystem of Path2Models BMID000000142136, a genome-scale metabolic model of Mycobacterium tuberculosis (strain CCDC5180). It holds 22 reactions and 23 genes.
The model assigns no subsystems; reactions are grouped by the KEGG pathway of their KEGG reaction, so a group may be only a fragment of its pathway. Arrows are two-way because the pipeline did not curate directions.

- (6S)-5,6,7,8-tetrahydrofolate + N-formylmethionyl-tRNA(fMet) <=> 10-formyltetrahydrofolate(2-) + Met-tRNA(Met) in the intracellular. 10-Formyltetrahydrofolate:L-methionyl-tRNA N-formyltransferase (EC 2.1.2.9), encoded by CCDC5180_1294.
- H(+) + diphosphate(3-) + AMP + Met-tRNA(Met) <=> ATP + L-methionine zwitterion + tRNA(Met) in the intracellular. L-Methionine:tRNAMet ligase (AMP-forming) (EC 6.1.1.10), encoded by CCDC5180_0923.
- H(+) + ATP + L-cysteine zwitterion + tRNA(Cys) <=> diphosphate(3-) + AMP + L-cysteinyl-tRNA(Cys) in the intracellular. L-Cysteine:tRNA(Cys) ligase (AMP-forming) (EC 6.1.1.16), encoded by CCDC5180_3273.
- ATP + L-glutamate + tRNA(Glu) <=> diphosphate(3-) + AMP + L-glutamyl-tRNA(Glu) in the intracellular. L-glutamate:tRNA(Glu) ligase (AMP-forming) (EC 6.1.1.17, 6.1.1.24), encoded by CCDC5180_2713.
- H2O + ATP + L-glutamine zwitterion + L-glutamyl-tRNA(Glu) <=> 2 H(+) + ADP + L-glutamate + Gln-tRNA(Gln) + phosphate in the intracellular. Glu-tRNA(Gln):L-glutamine amido-ligase(ADP-forming) (EC 6.3.5.7), encoded by CCDC5180_2729 or CCDC5180_2731.
- H2O + ATP + L-glutamine zwitterion + L-aspartyl-tRNA(Asn) <=> 2 H(+) + ADP + L-glutamate + Asn-tRNA(Asn) + phosphate in the intracellular. Asp-tRNA(Asn):L-glutamine amido-ligase (ADP-forming) (EC 6.3.5.6), encoded by CCDC5180_2729 or CCDC5180_2731.
- H(+) + diphosphate(3-) + AMP + L-isoleucyl-tRNA(Ile) <=> L-isoleucine zwitterion + ATP + tRNA(Ile) in the intracellular. L-Isoleucine:tRNA(Ile) ligase (AMP-forming) (EC 6.1.1.5), encoded by CCDC5180_1420.
- H(+) + diphosphate(3-) + AMP + L-histidyl-tRNA(His) <=> L-histidine zwitterion + ATP + tRNA(His) in the intracellular. L-Histidine:tRNA(His) ligase (AMP-forming) (EC 6.1.1.21), encoded by CCDC5180_2349.
- H(+) + diphosphate(3-) + AMP + L-phenylalanyl-tRNA(Phe) <=> ATP + tRNA(Phe) + L-phenylalanine in the intracellular. L-Phenylalanine:tRNA(Ala) ligase (AMP-forming) (EC 6.1.1.20), encoded by CCDC5180_1513 or CCDC5180_1514.
- 2 H(+) + diphosphate(3-) + AMP + Arg-tRNA(Arg) <=> ATP + L-argininium(1+) + tRNA(Arg) in the intracellular. L-Arginine:tRNA(Arg) ligase (AMP-forming) (EC 6.1.1.19), encoded by CCDC5180_1187.
- H(+) + diphosphate(3-) + AMP + glycyl-tRNA(Gly) <=> glycine + ATP + tRNA(Gly) in the intracellular. glycine:tRNA(Gly) ligase (AMP-forming) (EC 6.1.1.14), encoded by CCDC5180_2151.
- ATP + L-aspartate(1-) + tRNA(Asp) <=> diphosphate(3-) + AMP + L-aspartyl-tRNA(Asn) in the intracellular. L-Aspartate:tRNA(Asp) ligase (AMP-forming) (EC 6.1.1.12, 6.1.1.23), encoded by CCDC5180_2341.
- H(+) + diphosphate(3-) + AMP + L-seryl-tRNA(Ser) <=> ATP + L-serine + tRNA(Ser) in the intracellular. L-Serine:tRNA(Ser) ligase (AMP-forming) (EC 6.1.1.11), encoded by CCDC5180_3512.
- H(+) + ATP + L-serine + tRNA(Sec) <=> diphosphate(3-) + AMP + L-seryl-tRNA(Sec) in the intracellular. L-serine:tRNASec ligase (AMP-forming) (EC 6.1.1.11), encoded by CCDC5180_3512.
- H(+) + diphosphate(3-) + AMP + L-valyl-tRNA(Val) <=> L-valine zwitterion + ATP + tRNA(Val) in the intracellular. L-Valine:tRNAVal ligase (AMP-forming) (EC 6.1.1.9), encoded by CCDC5180_2231.
- H(+) + diphosphate(3-) + AMP + Ala-tRNA(Ala) <=> ATP + L-alanine zwitterion + tRNA(Ala) in the intracellular. L-Alanine:tRNA(Ala) ligase (AMP-forming) (EC 6.1.1.7), encoded by CCDC5180_2325.
- H(+) + ATP + L-lysinium(1+) + MNXM95609 <=> diphosphate(3-) + AMP + L-lysyl-tRNA(Lys) in the intracellular. L-Lysine:tRNALys ligase (AMP-forming) (EC 6.1.1.6), encoded by CCDC5180_1505 or CCDC5180_3291.
- H(+) + diphosphate(3-) + AMP + Leu-tRNA(Leu) <=> L-leucine zwitterion + ATP + tRNA(Leu) in the intracellular. L-Leucine:tRNA(Leu) ligase (AMP-forming) (EC 6.1.1.4), encoded by CCDC5180_0039.
- H(+) + diphosphate(3-) + AMP + L-threonyl-tRNA(Thr) <=> L-threonine zwitterion + ATP + tRNA(Thr) in the intracellular. L-Threonine:tRNA(Thr) ligase (AMP-forming) (EC 6.1.1.3), encoded by CCDC5180_2382.
- H(+) + diphosphate(3-) + AMP + L-tryptophyl-tRNA(Trp) <=> ATP + tRNA(Trp) + L-tryptophan zwitterion in the intracellular. L-Tryptophan -tRNA(Trp) ligase (AMP-forming) (EC 6.1.1.2), encoded by CCDC5180_3045.
- H(+) + diphosphate(3-) + AMP + L-tyrosyl-tRNA(Tyr) <=> ATP + L-tyrosine zwitterion + tRNA(Tyr) in the intracellular. L-Tyrosine:tRNA(Tyr) ligase (AMP-forming) (EC 6.1.1.1), encoded by CCDC5180_1550.
- H(+) + diphosphate(3-) + AMP + L-prolyl-tRNA(Pro) <=> L-proline + ATP + tRNA(Pro) in the intracellular. L-proline:tRNA(Pro) ligase (AMP-forming) (EC 6.1.1.15), encoded by CCDC5180_2574.

Genes: CCDC5180_1294, CCDC5180_2713, CCDC5180_1420, CCDC5180_2349, CCDC5180_1513, CCDC5180_1514, CCDC5180_1187, CCDC5180_3273, CCDC5180_2151, CCDC5180_2341, CCDC5180_3512, CCDC5180_0923, CCDC5180_2231, CCDC5180_2325, CCDC5180_1505, CCDC5180_3291, CCDC5180_0039, CCDC5180_2382, CCDC5180_3045, CCDC5180_1550, CCDC5180_2574, CCDC5180_2729, CCDC5180_2731